Pathway: Sulfur metabolism - Geobacter sulfurreducens KN400
KEGG pathway gsk00920
Organism: Geobacter sulfurreducens KN400 (Prokaryotes > Bacteria > Thermodesulfobacteriota > Geobacter)
Derived from the reference map by orthology, which does not show that the pathway is active here.
Class: Metabolism > Energy metabolism

Sulfur is an essential element for life and the metabolism of organic sulfur compounds plays an important role in the global sulfur cycle. Sulfur occurs in various oxidation states ranging from +6 in sulfate to -2 in sulfide (H2S). Sulfate reduction can occur in both an energy consuming assimilatory pathway and an energy producing dissimilatory pathway. The assimilatory pathway, which is found in a wide range of organisms, produces reduced sulfur compounds for the biosynthesis of S-containing amino acids and does not lead to direct excretion of sulfide. In the dissimilatory pathway, which is restricted to obligatory anaerobic bacterial and archaeal lineages, sulfate (or sulfur) is the terminal electron acceptor of the respiratory chain producing large quantities of inorganic sulfide. Both pathways start from the activation of sulfate by reaction with ATP to form adenylyl sulfate (APS). In the assimilatory pathway APS is converted to 3'-phosphoadenylyl sulfate (PAPS) and then reduced to sulfite, and sulfite is further reduced to sulfide by the assimilatory sulfite reductase. In the dissimilatory pathway APS is directly reduced to sulfite, and sulfite is further reduced to sulfide by the dissimilatory sulfite reductase. The capacity for oxidation of sulfur is quite widespread among bacteria and archaea, comprising phototrophs and chemolithoautotrophs. The SOX (sulfur-oxidation) system is a well-known sulfur oxidation pathway and is found in both photosynthetic and non-photosynthetic sulfur-oxidizing bacteria. Green sulfur bacteria and purple sulfur bacteria carry out anoxygenic photosynthesis with reduced sulfur compounds such as sulfide and elemental sulfur, as well as thiosulfate (in some species with the SOX system), as the electron donor for photoautotrophic growth. In some chemolithoautotrophic sulfur oxidizers (such as Thiobacillus denitrificans), it has been suggested that dissimilatory sulfur reduction enzymes operate in the reverse direction, forming a sulfur oxidation pathway from sulfite to APS and then to sulfate.

## Cysteine biosynthesis, serine => cysteine (module M00021, complete in this genome)
1. L-Serine => O-Acetyl-L-serine. L-Serine + Acetyl-CoA <=> O-Acetyl-L-serine + CoA (R00586, EC 2.3.1.30). Catalysed by serine O-acetyltransferase: cysE-1 (KN400_2518).
2. O-Acetyl-L-serine + Hydrogen sulfide => L-Cysteine. O-Acetyl-L-serine + Hydrogen sulfide <=> L-Cysteine + Acetate (R00897, EC 2.5.1.47). Catalysed by cysteine synthase: cysK (KN400_0524).

## Further reactions
  Sulfate <=> Adenylyl sulfate. ATP + Sulfate <=> Diphosphate + Adenylyl sulfate (R00529, EC 2.7.7.4). Catalysed by sulfate adenylyltransferase subunit 1: cysN (KN400_1737); sulfate adenylyltransferase subunit 2: cysD (KN400_1736).
  3'-Phosphoadenylyl sulfate => Sulfite. Thioredoxin + 3'-Phosphoadenylyl sulfate <=> Thioredoxin disulfide + Sulfite + Adenosine 3',5'-bisphosphate (R02021, EC 1.8.4.8). Catalysed by phosphoadenosine phosphosulfate reductase: apr (KN400_1735).
  3'-Phosphoadenylyl sulfate => Adenylyl sulfate. 3'-Phosphoadenylyl sulfate + H2O <=> Adenylyl sulfate + Orthophosphate (R00508, EC 3.1.3.7). Catalysed by bifunctional oligoribonuclease and PAP phosphatase NrnA: KN400_1612.
  O-Succinyl-L-homoserine + Hydrogen sulfide => Succinate + L-Homocysteine. O-Succinyl-L-homoserine + Hydrogen sulfide <=> L-Homocysteine + Succinate (R01288, EC 2.5.1.48). Catalysed by cystathionine gamma-synthase: metC-1 (KN400_0932).
  Methanethiol => Dimethyl sulfide. S-Adenosyl-L-methionine + Methanethiol <=> S-Adenosyl-L-homocysteine + Dimethyl sulfide (R11546, EC 2.1.1.334). Catalysed by methanethiol S-methyltransferase: KN400_1952.
  L-Homoserine => O-Succinyl-L-homoserine. Succinyl-CoA + L-Homoserine <=> CoA + O-Succinyl-L-homoserine (R01777, EC 2.3.1.46). Catalysed by homoserine O-acetyltransferase/O-succinyltransferase: metX (KN400_2410).

## Other genes on the map
  cysP (KN400_1319): sulfate ABC transporter, periplasmic sulfate-binding protein [K23163]
  cysU (KN400_1320): sulfate ABC transporter, membrane protein CysU [K02046]
  cysW (KN400_1321): sulfate ABC transporter, membrane protein CysW [K02047]
  cysA (KN400_1322): sulfate ABC transporter, ATP-binding protein [K02045; EC 7.3.2.3]

## Modules complete in this genome
  Cysteine biosynthesis, serine => cysteine (M00021)
